722438.5 (emmamglass/Bacterial_Pathogens_GENRE_Database): Purine metabolism
Organism: Mycoplasmoides pneumoniae FH
48 reactions and 33 genes.
The model file names no subsystems; reactions are grouped by the subsystem or pathway that their identifiers have in BiGG, VMH, KEGG or MetaCyc, so a group may be only a fragment of its pathway.
Gene identifiers with a prefix, such as mpj:MPNE_0377, appear to be sequence matches in KEGG and can belong to other species.

1. 2'-Deoxyguanosine 5'-diphosphate:oxidized-thioredoxin (rxn30429_c), EC 1.17.4.1
   GDP + trdrd <-> dGDP + H2O + trdox  (cytosol)
   Genes: mpj:MPNE_0377 or pzi:CWO85_01355 or mpn:MPN322

2. Dgmp Phosphotransferase (rxn32939_c), EC 2.7.4.12, 2.7.4.8
   dGMP + ATP + H+ <-> ADP + dGDP  (cytosol)
   Genes: mpj:MPNE_0278

3. dATP:pyruvate O2-phosphotransferase (rxn35430_c), EC 2.7.1.40
   Phosphoenolpyruvate + H+ + dGDP <-> Pyruvate + dGTP  (cytosol)
   Genes: mpn:MPN303

4. GTP:pyruvate 2-O-phosphotransferase (rxn35442_c), EC 2.7.1.40
   GDP + Phosphoenolpyruvate + H+ <-> Pyruvate + GTP  (cytosol)
   Genes: mpn:MPN303

5. dATP:pyruvate 2-O-phosphotransferase (rxn35439_c), EC 2.7.1.40
   Phosphoenolpyruvate + H+ + dADP <-> Pyruvate + dATP  (cytosol)
   Genes: mpn:MPN303

6. 2'-Deoxyadenosine 5'-diphosphate:oxidized-thioredoxin (rxn30428_c), EC 1.17.4.1
   ADP + trdrd <-> dADP + H2O + trdox  (cytosol)
   Genes: mpj:MPNE_0377 or pzi:CWO85_01355 or mpn:MPN322

7. Atp:Damp Phosphotransferase (rxn32473_c), EC 2.7.4.11, 2.7.4.3
   dAMP + ATP + H+ <-> ADP + dADP  (cytosol)
   Genes: mpm:MPNA1850

8. Deoxyadenosine 5'-Triphosphate:Dna Deoxynucleotidyltransferase (Dna-Directed) (rxn05816_c), EC 2.7.7.7
   PPi -> dATP  (cytosol)
   Genes: mpn:MPN379 or mpm:MPNA0010 or mpm:MPNA6180 or cts:Ctha_0031 or mpj:MPNE_0008 or mpj:MPNE_0523 or mpj:MPNE_0037 or mpj:MPNE_0440

9. Deoxyguanosine 5'-Triphosphate:Dna Deoxynucleotidyltransferase (Dna-Directed) (rxn05817_c), EC 2.7.7.7
   PPi -> dGTP  (cytosol)
   Genes: mpn:MPN379 or mpm:MPNA0010 or mpm:MPNA6180 or cts:Ctha_0031 or mpj:MPNE_0008 or mpj:MPNE_0523 or mpj:MPNE_0037 or mpj:MPNE_0440

10. 3.6.4.9-RXN (rxn38233_c), EC 3.6.1.15, 3.6.1.3, 3.6.1.5
   H2O + ATP -> ADP + Phosphate + H+  (cytosol)
   Genes: mic:Mic7113_6274

11. Guanosine-3',5'-bis(diphosphate) 3'-pyrophosphohydrolase (rxn33062_c), EC 3.1.7.2
   Guanosine 3',5'-bis(diphosphate) + H2O -> PPi + GDP  (cytosol)
   Genes: mpm:MPNA3970

12. Gtp Diphosphokinase (rxn33193_c), EC 2.7.6.5
   ATP + GTP <-> Guanosine 5'-triphosphate,3'-diphosphate + AMP + 2 H+  (cytosol)
   Genes: mpm:MPNA3970

13. AMP polynucleotidylexotransferase (rxn38266_c), EC 2.7.7.19, 2.7.7.48, 2.7.7.6
   PPi -> ATP  (cytosol)
   Genes: mfv:Mfer_0442 or mpj:MPNE_0603 or mpj:MPNE_0027 or mpm:MPNA5160 or mpm:MPNA1910

14. Gtp:Rna Guanylyltransferase (Dna-Directed) (rxn05846_c), EC 2.7.7.48, 2.7.7.6
   PPi -> GTP  (cytosol)
   Genes: mfv:Mfer_0442 or mpj:MPNE_0603 or mpj:MPNE_0027 or mpm:MPNA5160 or mpm:MPNA1910

15. Sulfate Adenylyltransferase (rxn33490_c), EC 2.7.7.4
   APS + PPi -> Sulfate + ATP  (cytosol)
   Genes: ppse:BN5_3491 or noa:BKM31_10935 or alus:STSP2_01044 or bsym:CIT39_26695

16. Adenylylsulfate Kinase (rxn27688_c), EC 2.7.1.25
   ATP + APS <-> 3-phosphoadenylylsulfate + ADP + H+  (cytosol)
   Genes: ppse:BN5_3491 or noa:BKM31_10935 or alus:STSP2_01044 or bsym:CIT39_26695

17. Adenylokinase (rxn27685_c), EC 2.7.4.3
   ATP + AMP + H+ <-> 2 ADP  (cytosol)
   Genes: mpm:MPNA1850

18. Diphosphate 5-Phospho-Alpha-D-Ribosyltransferase (rxn32386_c), EC 2.4.2.22, 2.4.2.7, 2.4.2.8
   Guanine + PRPP -> PPi + H+ + GMP  (cytosol)
   Genes: mpn:MPN395 or syf:Synpcc7942_2454 or mpm:MPNA6720

19. Guanylate Kinase (rxn32176_c), EC 2.7.4.8
   GMP + ATP + H+ <-> ADP + GDP  (cytosol)
   Genes: mpj:MPNE_0278

20. 5'-AMP nucleotidase (rxn30908_c), EC 3.1.3.5
   H2O + GMP <-> Phosphate + Guanosine  (cytosol)
   Genes: upr:UP3_c0081

21. 1-(5'-Phosphoribosyl)-5-Amino-4-Imidazolecarboxamide:Pyrophosphate Phosphoribosyltransferase (rxn03039_c), EC 2.4.2.7
   5-Amino-4-imidazolecarboxyamide + PRPP -> AICAR + PPi + H+  (cytosol)
   Genes: mpn:MPN395 or syf:Synpcc7942_2454

22. 10-Formyltetrahydrofolate:5'-phosphoribosyl-5-amino-4- (rxn27692_c), EC 2.1.2.3
   10-Formyltetrahydrofolate + AICAR <-> FAICAR + Tetrahydrofolate  (cytosol)

23. IMP 1,2-hydrolase (decyclizing) (rxn30710_c), EC 2.1.2.3, 3.5.4.10
   FAICAR -> H2O + IMP  (cytosol)

24. 5'-AMP nucleotidase (rxn30907_c), EC 3.1.3.5, 3.1.3.99
   IMP + H2O <-> Phosphate + Inosine  (cytosol)
   Genes: upr:UP3_c0081

25. Adenosine aminohydrolase (rxn01137_c), EC 3.5.4.4
   H2O + H+ + Adenosine <-> NH3 + Inosine  (cytosol)

26. ATP:carbamate phosphotransferase (rxn37674_c), EC 2.7.2.2
   ADP + 2 H+ + Carbamoylphosphate -> ATP + CO2 + NH3  (cytosol)
   Genes: mpn:MPN307

27. Deoxyguanosine:orthophosphate ribosyltransferase (rxn01446_c), EC 2.4.2.1, 2.4.2.4
   deoxyribose-1-phosphate + Guanine -> Deoxyguanosine + Phosphate  (cytosol)
   Genes: mpm:MPNA0620

28. Deoxyinosine:orthophosphate ribosyltransferase (rxn01985_c), EC 2.4.2.1, 2.4.2.4
   HYXN + deoxyribose-1-phosphate -> Deoxyinosine + Phosphate  (cytosol)
   Genes: mpm:MPNA0620

29. 2',3'-Cyclic GMP 3'-nucleotidohydrolase (rxn19339_c), EC 3.1.4.16
   2',3'-Cyclic GMP + H2O <-> Gp + H+  (cytosol)
   Genes: upr:UP3_c0081

30. 3'-nucleotidase (GMP) (rxn17765_c), EC 3.1.3.6
   H2O + Gp -> Phosphate + Guanosine  (cytosol)
   Genes: upr:UP3_c0081

31. 2',3'-Cyclic AMP 3'-nucleotidohydrolase (rxn19338_c), EC 3.1.4.16
   2',3'-Cyclic AMP + H2O <-> 3'-AMP + H+  (cytosol)
   Genes: upr:UP3_c0081

32. 3'-Adenosine monophosphate phosphohydrolase (rxn17763_c), EC 3.1.3.6
   H2O + 3'-AMP -> Phosphate + Adenosine  (cytosol)
   Genes: upr:UP3_c0081

33. Purine Nucleoside Phosphorylase (rxn30188_c), EC 2.4.2.1
   Adenosine + Phosphate <-> Adenine + Ribose 1-phosphate  (cytosol)
   Genes: mpm:MPNA0620

34. ADENPRIBOSYLTRAN-RXN (rxn38024_c), EC 2.4.2.7, 2.4.2.8
   Adenine + PRPP -> PPi + AMP + H+  (cytosol)
   Genes: mpn:MPN395 or syf:Synpcc7942_2454 or mpm:MPNA6720

35. Deoxyadenosine:orthophosphate ribosyltransferase (rxn01859_c), EC 2.4.2.1
   Adenine + deoxyribose-1-phosphate -> Deoxyadenosine + Phosphate  (cytosol)
   Genes: mpm:MPNA0620

36. ATP:deoxyadenosine 5'-phosphotransferase (rxn01508_c), EC 2.7.1.76
   ATP + Deoxyadenosine <-> ADP + H+ + dAMP  (cytosol)
   Genes: mpm:MPNA3860

37. 2'-Deoxyadenosine 5'-monophosphate phosphohydrolase (rxn33474_c), EC 3.1.3.5
   H2O + dAMP -> Phosphate + Deoxyadenosine  (cytosol)
   Genes: upr:UP3_c0081

38. Inosine:Phosphate Alpha-D-Ribosyltransferase (rxn01358_c), EC 2.4.2.1, 2.4.2.15
   HYXN + Ribose 1-phosphate -> Inosine + Phosphate  (cytosol)
   Genes: mpm:MPNA0620

39. Xanthosine:Orthophosphate Ribosyltransferase (rxn33382_c), EC 2.4.2.-, 2.4.2.1
   XAN + Ribose 1-phosphate -> Xanthosine + Phosphate  (cytosol)
   Genes: mpm:MPNA0620

40. Purine Nucleoside Phosphorylase (rxn30189_c), EC 2.4.2.1, 2.4.2.15
   Guanine + Ribose 1-phosphate -> Guanosine + Phosphate  (cytosol)
   Genes: mpm:MPNA0620

41. ADENOSINE-KINASE-RXN (rxn38020_c), EC 2.7.1.20, 2.7.1.74
   ATP + Adenosine -> ADP + AMP + H+  (cytosol)
   Genes: mpm:MPNA3860

42. 5'-Nucleotidase (rxn31973_c), EC 3.1.3.5
   H2O + AMP -> Phosphate + Adenosine  (cytosol)
   Genes: upr:UP3_c0081

43. 2'-Deoxyguanosine 5'-monophosphate phosphohydrolase (rxn32378_c), EC 3.1.3.5
   H2O + dGMP -> Phosphate + Deoxyguanosine  (cytosol)
   Genes: upr:UP3_c0081

44. Hypoxanthine Phosphoribosyltransferase (rxn32969_c), EC 2.4.2.8
   PRPP + HYXN -> PPi + H+ + IMP  (cytosol)
   Genes: mpm:MPNA6720

45. Xmp:Pyrophosphate Phosphoribosyltransferase (rxn33365_c), EC 2.4.2.22, 2.4.2.8
   PRPP + XAN -> PPi + H+ + XMP  (cytosol)
   Genes: mpm:MPNA6720

46. Xanthosine 5'-Phosphate Phosphohydrolase (rxn33762_c), EC 3.1.3.5
   XMP + H2O -> Phosphate + Xanthosine  (cytosol)
   Genes: upr:UP3_c0081

47. APS:ATP adenylyltransferase (rxn35431_c), EC 2.7.7.53
   ATP + APS -> AppppA + Sulfate + H+  (cytosol)
   Genes: marm:YQ22_15820

48. ADP:ATP adenylyltransferase (rxn35428_c), EC 2.7.7.53
   ATP + ADP -> Phosphate + H+ + AppppA  (cytosol)
   Genes: marm:YQ22_15820